One subsystem of Alcanivorax-pacificus (paromita98/RECONSTRUCTION-OF-GENOME-SCALE-METABOLIC-MODEL), a genome-scale metabolic model of Isoalcanivorax pacificus: 20 reactions and 5 genes.

1. Succinyl-CoA:L-homoserine O-succinyltransferase, EC 2.3.1.46
   Succinyl-CoA + L-Homoserine => CoA + O-Succinyl-L-homoserine  (cytosol)
   Genes: NZ_CP004387_1_3972197_3973336
   KEGG R01777; MetaNetX MNXR100741

2. O-Succinyl-L-homoserine succinate-lyase (adding cysteine), EC 2.5.1.48
   H+ + Succinate + Cystathionine <=> L-Cysteine + O-Succinyl-L-homoserine  (cytosol)
   KEGG R02508; MetaNetX MNXR107552

3. L-Cysteine hydrogen-sulfide-lyase (deaminating; pyruvate-forming), EC 4.4.1.1, 4.2.1.15
   H2O + L-Cysteine => H+ + NH3 + Pyruvate + H2S  (cytosol)
   Genes: NZ_CP004387_1_1842771_1843877 or NZ_CP004387_1_3872902_3871640
   KEGG R00782; MetaNetX MNXR96994

4. L-Cystine L-Cysteine-lyase (deaminating), EC 4.4.1.1, 4.2.1.15
   H2O + L-Cystine <=> NH3 + Pyruvate + Thiocysteine  (cytosol)
   Genes: NZ_CP004387_1_1842771_1843877 or NZ_CP004387_1_3872902_3871640
   KEGG R02408; MetaNetX MNXR96943

5. O4-succinyl-L-homoserine:hydrogen sulfide S-(3-amino-3-carboxypropyl)transferase, EC 2.5.1.48
   H2S + O-Succinyl-L-homoserine <=> Succinate + Homocysteine  (cytosol)
   KEGG R01288; MetaNetX MNXR104382

6. O4-succinyl-L-homoserine:L-selenocysteine Se-(3-amino-3-carboxypropyl)transferase, EC 2.5.1.48
   Selenocysteine + O-Succinylhomoserine <=> H+ + Succinate + Selenocystathionine  (cytosol)

7. O-Succinyl-L-homoserine succinate-lyase (adding cysteine), EC 2.5.1.48
   L-Cysteine + O-Succinyl-L-homoserine <=> H+ + Succinate + (2R)-2-azaniumyl-4-{[(2R)-2-azaniumyl-2-carboxylatoethyl]sulfanyl}butanoate  (cytosol)

8. L-cystathionine L-homocysteine-lyase (deaminating; pyruvate-forming), EC 4.4.1.13, 4.4.1.6, 4.4.1.8
   H2O + (2R)-2-azaniumyl-4-{[(2R)-2-azaniumyl-2-carboxylatoethyl]sulfanyl}butanoate => NH3 + Pyruvate + Homocysteine  (cytosol)

9. 5-Methyltetrahydrofolate:L-homocysteine S-methyltransferase, EC 2.1.1.13
   Homocysteine + 5-Methyltetrahydrofolate => L-Methionine + Tetrahydrofolate  (cytosol)
   Genes: NZ_CP004387_1_2038803_2035222
   KEGG R00946; MetaNetX MNXR101481

10. 5-Methyltetrahydropteroyltri-L-glutamate:L-homocysteine S-methyltransferase, EC 2.1.1.14
   Homocysteine + 5-Methyltetrahydropteroyltri-L-glutamate => L-Methionine + Tetrahydropteroyltri-L-glutamate  (cytosol)
   Genes: NZ_CP004387_1_1457888_1455609
   KEGG R04405; MetaNetX MNXR101555

11. 5-methyltetrahydropteroyltri-L-glutamate:L-selenohomocysteine Se-methyltransferase, EC 2.1.1.14
   5-Methyltetrahydropteroyltri-L-glutamate + Selenohomocysteine <=> Tetrahydropteroyltri-L-glutamate + Selenomethionine  (cytosol)
   Genes: NZ_CP004387_1_1457888_1455609 or NZ_CP004387_1_2038803_2035222

12. Selenocystathionine L-homocysteine-lyase (deaminating), EC 4.4.1.13, 4.4.1.6, 4.4.1.8
   H2O + Selenocystathionine => NH3 + Pyruvate + Selenohomocysteine  (cytosol)
   KEGG R04941; MetaNetX MNXR104316

13. O-Acetylhomoserine succinate-lyase (adding cysteine), EC 2.5.1.48
   Selenocysteine + O-Acetylhomoserine <=> H+ + Acetate + Selenocystathionine  (cytosol)

14. O-Acetyl-L-homoserine succinate-lyase (adding cysteine), EC 2.5.1.48
   O-Acetyl-L-homoserine + L-Cysteine <=> H+ + Acetate + Cystathionine  (cytosol)

15. Cystathionine L-homocysteine-lyase (deaminating), EC 4.4.1.13, 4.4.1.6, 4.4.1.8
   H2O + Cystathionine => NH3 + Pyruvate + Homocysteine  (cytosol)

16. O-phosphorylhomoserine:selenocysteine Se-(3-amino-3-carboxypropyl)transferase, EC 2.5.1.48
   Selenocysteine + O-Phosphorylhomoserine <=> Phosphate + H+ + Selenocystathionine  (cytosol)
   KEGG R04944; MetaNetX MNXR109239

17. O-succinylhomoserine lyase (methanethiol), EC 2.5.1.48
   MTTL + O-Succinyl-L-homoserine => H+ + L-Methionine + Succinate  (cytosol)

18. S-Alkyl-L-cysteine alkylthiol-lyase (deaminating), EC 4.4.1.13, 4.4.1.6, 4.4.1.8
   H2O + H+ + S-Alkyl-L-cysteine => NH3 + Pyruvate + Alkyl thiol  (cytosol)
   KEGG R02953; MetaNetX MNXR107849

19. RS-CH2-CH(NH3+)COO- thiol-lyase (deaminating), EC 4.4.1.13, 4.4.1.6, 4.4.1.8
   H2O + H+ + S-Aryl-L-cysteine => NH3 + Pyruvate + RSH  (cytosol)
   KEGG R03528; MetaNetX MNXR108231

20. O-phosphorylhomoserine:selenocysteine Se-(3-amino-3-carboxypropyl)transferase, EC 2.5.1.48
   O-Phospho-L-homoserine + Selenocysteine => Phosphate + Selenocystathionine  (cytosol)

Subsystem: L-methionine biosynthesis I